One subsystem of 1891207.3 (emmamglass/ProbioticsAndWomensHealth), a genome-scale metabolic model of Thaumasiovibrio subtropicus: 6 reactions and 9 genes.
The model file names no subsystems; reactions are grouped by the subsystem or pathway that their identifiers have in BiGG, VMH, KEGG or MetaCyc, so a group may be only a fragment of its pathway.
Gene identifiers with a prefix, such as pgb:H744_2c3337, appear to be sequence matches in KEGG and can belong to other species.

- Bactoprenyl diphosphate + H2O -> Phosphate + 2 H+ + Undecaprenylphosphate in the cytosol. Undecaprenyl-diphosphate phosphohydrolase (EC 3.6.1.27), encoded by pgb:H744_2c3337 or pgb:H744_2c3354 or kzo:NCTC404_02242.
- Undecaprenylphosphate + UDPMurAc(oyl-L-Ala-D-gamma-Glu-L-Lys-D-Ala-D-Ala) <-> MurAc(oyl-L-Ala-D-gamma-Glu-L-Lys-D-Ala-D-Ala)-diphospho- undecaprenol + UMP in the cytosol. Udpmurac(Oyl-L-Ala-D-Gamma-Glu-L-Lys-D-Ala-D-Ala):Undecaprenyl-Phosphate Phospho-N-Acetylmuramoyl-Pentapeptide-Transferase (EC 2.7.8.13), encoded by pgb:H744_2c0700.
- UDP-N-acetylmuramoyl-L-alanyl-D-glutamyl-6-carboxy-L-lysyl-D-alanyl- D-alanine + Undecaprenylphosphate <-> Undecaprenyl-diphospho-N-acetylmuramoyl-L-alanyl-D-glutamyl-meso-2-6-diaminopimeloyl-D-alanyl-D-alanine + UMP in the cytosol. Udp-N-Acetylmuramoyl-L-Alanyl-Gamma-D-Glutamyl-Meso-2,6-Diaminopimeloyl-D-Alanyl-D-Alanine:Undecaprenyl-Phosphate Phospho-N-Acetylmuramoyl-Pentapeptide-Transferase (EC 2.7.8.13), encoded by pgb:H744_2c0700.
- Undecaprenyl-diphospho-N-acetylmuramoyl-L-alanyl-D-glutamyl-meso-2-6-diaminopimeloyl-D-alanyl-D-alanine + UDP-N-acetylglucosamine <-> Undecaprenyl-diphospho-N-acetylmuramoyl--N-acetylglucosamine-L-ala-D-glu-meso-2-6-diaminopimeloyl-D-ala-D-ala + UDP in the cytosol. Udp-N-Acetyl-D-Glucosamine:Undecaprenyl-Diphospho-N-Acetylmuramoyl-L-Alanyl-Gamma-D-Glutamyl-Meso-2,6-Diaminopimeloyl-D-Alanyl-D-Alanine 4-Beta-N-Acetylglucosaminlytransferase (EC 2.4.1.227), encoded by ppr:PBPRA3215.
- UDP-N-acetylglucosamine + MurAc(oyl-L-Ala-D-gamma-Glu-L-Lys-D-Ala-D-Ala)-diphospho- undecaprenol <-> Undecaprenyl-diphospho-N-acetylmuramoyl-(N-acetylglucosamine)-L-alanyl-gamma-D-glutamyl-L-lysyl-D-alanyl-D-alanine + UDP in the cytosol. Udp-N-Acetyl-D-Glucosamine:N-Acetyl-Alpha-D-Muramyl(Oyl-L-Ala-Gamma-D-Glu-L-Lys-D-Ala-D-Ala)-Diphosphoundecaprenol 4-Beta-N-Acetylglucosaminlytransferase (EC 2.4.1.227), encoded by ppr:PBPRA3215.
- UDP-N-acetylmuramoyl-L-alanyl-D-glutamyl-L-lysine + ATP + Ala-Ala <-> UDP-N-acetylmuramoyl-L-alanyl-D-glutamyl-L-lysyl-D-alanyl-D-alanine + ADP + Phosphate + H+ in the cytosol. Udp-N-Acetylmuramoyl-L-Alanyl-D-Glutamyl-L-Lysine:Alanyl-D-Alanine Ligase (Adp-Forming) (EC 6.3.2.10), encoded by vsp:VS_0446 or net:Neut_0907 or halk:CUU95_12670 or hmo:HM1_1592.

Subsystem: Peptidoglycan biosynthesis